AGORA2 Escherichia coli p0305293 3: Vitamin B6 metabolism
Organism: Escherichia coli p0305293 3
14 reactions and 14 genes.

1. Erythrose 4-phosphate dehydrogenase, EC 1.2.1.72
   D-Erythrose 4-phosphate + Water + Nicotinamide adenine dinucleotide <=> 4-Phospho-D-erythronate + 2 proton + Nicotinamide adenine dinucleotide - reduced  (cytosol)
   Genes: 1116091.3.1870.peg
   MetaNetX MNXR1822

2. Erythronate 4-phosphate (4per) dehydrogenase, EC 1.1.1.290
   4-Phospho-D-erythronate + Nicotinamide adenine dinucleotide <=> proton + Nicotinamide adenine dinucleotide - reduced + 2-Oxo-3-hydroxy-4-phosphobutanoate  (cytosol)
   Genes: 1116091.3.2886_3.peg or 1116091.3.3492_4.peg
   MetaNetX MNXR4160

3. O-Phospho-4-hydroxy-L-threonine:2-oxoglutarate aminotransferase, EC 2.6.1.52
   L-glutamate + 2-Oxo-3-hydroxy-4-phosphobutanoate <=> 2-Oxoglutarate + O-Phospho-4-hydroxy-L-threonine  (cytosol)
   Genes: 1116091.3.1356.peg
   MetaNetX MNXR32039

4. 4-Hydroxy-L-threonine synthase, EC 4.2.3.1
   Water + O-Phospho-4-hydroxy-L-threonine => 4-Hydroxy-L-threonine + hydrogenphosphate  (cytosol)
   Genes: ECP03052933_RS26165
   MetaNetX MNXR239

5. NAD-dependent threonine 4-phosphate dehydrogenase, EC 1.1.1.262
   Nicotinamide adenine dinucleotide + O-Phospho-4-hydroxy-L-threonine <=> 2-Amino-3-oxo-4-phosphonooxybutyrate + proton + Nicotinamide adenine dinucleotide - reduced  (cytosol)
   Genes: 1116091.3.388_6.peg
   MetaNetX MNXR85368

6. 4-hydroxythreonine-4-phosphate dehydrogenase, EC 1.1.1.262
   2-Amino-3-oxo-4-phosphonooxybutyrate + proton => 3-Amino-2-oxopropyl phosphate + Carbon dioxide  (cytosol)
   MetaNetX MNXR85587

7. pyridoxine 5-phosphate synthase, EC 2.6.99.2
   3-Amino-2-oxopropyl phosphate + 1-deoxy-D-xylulose 5-phosphate => 2 Water + proton + Pyridoxine 5-phosphate + hydrogenphosphate  (cytosol)
   Genes: 1116091.3.3118.peg
   MetaNetX MNXR8716

8. Pyridoxine 5-Phosphate Oxidase, EC 1.4.3.5
   O2 + Pyridoxine 5-phosphate => Hydrogen peroxide + Pyridoxal 5-phosphate  (cytosol)
   Genes: 1116091.3.2183.peg
   MetaNetX MNXR4138

9. Pyridoxal 5-Phosphate Phosphatase, EC 3.1.3.74
   Water + Pyridoxal 5-phosphate => hydrogenphosphate + Pyridoxal  (cytosol)
   Genes: 1116091.3.1130_16.peg
   Rhea 20536; KEGG R00173; MetaNetX MNXR103368

10. Pyridoxal Kinase, EC 2.7.1.35
   ATP + Pyridoxal => ADP + proton + Pyridoxal 5-phosphate  (cytosol)
   Genes: 1116091.3.2181_11.peg or 1116091.3.2968_11.peg
   Rhea 10227; KEGG R00174; MetaNetX MNXR103361

11. pyridoxine 5-phosphate oxidase (anaerboic, EC 1.4.3.5
   Nicotinamide adenine dinucleotide + Pyridoxine 5-phosphate => proton + Nicotinamide adenine dinucleotide - reduced + Pyridoxal 5-phosphate  (cytosol)

12. Pyridoxamine Kinase, EC 2.7.1.35
   ATP + Pyridoxamine => ADP + proton + Pyridoxamine 5-phosphate  (cytosol)
   Genes: ECP03052933_RS11040 or ECP03052933_RS15060
   Rhea 25107; KEGG R02493; MetaNetX MNXR103357

13. Pyridoxamine 5-Phosphate Oxidase, EC 1.4.3.5
   Water + O2 + Pyridoxamine 5-phosphate => Hydrogen peroxide + Ammonium + Pyridoxal 5-phosphate  (cytosol)
   Genes: ECP03052933_RS11050
   MetaNetX MNXR84084

14. Pyridoxine Kinase, EC 2.7.1.35
   ATP + Pyridoxine => ADP + proton + Pyridoxine 5-phosphate  (cytosol)
   Genes: ECP03052933_RS15060 or ECP03052933_RS11040
   Rhea 25111; KEGG R01909; MetaNetX MNXR103362

Genes: ECP03052933_RS26165, 1116091.3.1870.peg, 1116091.3.1356.peg, 1116091.3.2183.peg, 1116091.3.3118.peg, 1116091.3.2886_3.peg, 1116091.3.3492_4.peg, 1116091.3.388_6.peg, ECP03052933_RS11050, ECP03052933_RS11040, ECP03052933_RS15060, 1116091.3.2181_11.peg, 1116091.3.2968_11.peg, 1116091.3.1130_16.peg